A KEGG organism pathway
Organism: Hymenobacter cellulosivorans (Prokaryotes > Bacteria > Bacteroidota > Hymenobacter)
Genes are placed on KEGG's reference pathway by orthology. The organism may not use every step.
Only part of this genome's gene assignments is listed here.

## Reaction sequence 1
1. Acetyl-[acyl-carrier protein] + Malonyl-[acyl-carrier protein] => Acetoacetyl-[acp]. Acetyl-[acyl-carrier protein] + Malonyl-[acyl-carrier protein] <=> Acetoacetyl-[acp] + CO2 + Acyl-carrier protein (R04355, EC 2.3.1.179). Catalysed by 3-oxoacyl-[acyl-carrier-protein] synthase II: fabF (MUN80_10210), fabF (MUN80_15280).
2. Acetoacetyl-[acp] => (3R)-3-Hydroxybutanoyl-[acyl-carrier protein]. (3R)-3-Hydroxybutanoyl-[acyl-carrier protein] + NADP+ <=> Acetoacetyl-[acp] + NADPH + H+ (R04533, EC 1.1.1.100). Catalysed by 3-oxoacyl-[acyl-carrier protein] reductase: MUN80_05870, fabG (MUN80_11835), MUN80_13175, MUN80_23295, MUN80_23825.
3. (3R)-3-Hydroxybutanoyl-[acyl-carrier protein] => But-2-enoyl-[acyl-carrier protein]. (3R)-3-Hydroxybutanoyl-[acyl-carrier protein] <=> But-2-enoyl-[acyl-carrier protein] + H2O (R04428, EC 4.2.1.59). Catalysed by UDP-3-O-[3-hydroxymyristoyl] N-acetylglucosamine deacetylase / 3-hydroxyacyl-[acyl-carrier-protein] dehydratase: MUN80_16750.
4. But-2-enoyl-[acyl-carrier protein] => Butyryl-[acp]. Butyryl-[acp] + NAD+ <=> But-2-enoyl-[acyl-carrier protein] + NADH + H+ (R04429, EC 1.3.1.9). Catalysed by enoyl-[acyl-carrier protein] reductase I: MUN80_10855. Alternatively: Butyryl-[acp] + NADP+ <=> But-2-enoyl-[acyl-carrier protein] + NADPH + H+ (R04430, EC 1.3.1.10). Catalysed by enoyl-[acyl-carrier protein] reductase I: MUN80_10855.
5. Butyryl-[acp] + Malonyl-[acyl-carrier protein] => 3-Oxohexanoyl-[acp]. Butyryl-[acp] + Malonyl-[acyl-carrier protein] <=> 3-Oxohexanoyl-[acp] + CO2 + Acyl-carrier protein (R04952, EC 2.3.1.179). Catalysed by 3-oxoacyl-[acyl-carrier-protein] synthase II: fabF.
6. 3-Oxohexanoyl-[acp] => (3R)-3-Hydroxyhexanoyl-[acyl-carrier protein]. (3R)-3-Hydroxyhexanoyl-[acyl-carrier protein] + NADP+ <=> 3-Oxohexanoyl-[acp] + NADPH + H+ (R04953, EC 1.1.1.100). Catalysed by 3-oxoacyl-[acyl-carrier protein] reductase: MUN80_05870, fabG, MUN80_13175, MUN80_23295, MUN80_23825.
7. (3R)-3-Hydroxyhexanoyl-[acyl-carrier protein] => trans-Hex-2-enoyl-[acp]. (3R)-3-Hydroxyhexanoyl-[acyl-carrier protein] <=> trans-Hex-2-enoyl-[acp] + H2O (R04954, EC 4.2.1.59). Catalysed by UDP-3-O-[3-hydroxymyristoyl] N-acetylglucosamine deacetylase / 3-hydroxyacyl-[acyl-carrier-protein] dehydratase: MUN80_16750.
8. trans-Hex-2-enoyl-[acp] => Hexanoyl-[acp]. Hexanoyl-[acp] + NAD+ <=> trans-Hex-2-enoyl-[acp] + NADH + H+ (R04955, EC 1.3.1.9). Catalysed by enoyl-[acyl-carrier protein] reductase I: MUN80_10855. Alternatively: Hexanoyl-[acp] + NADP+ <=> trans-Hex-2-enoyl-[acp] + NADPH + H+ (R04956, EC 1.3.1.10). Catalysed by enoyl-[acyl-carrier protein] reductase I: MUN80_10855.
9. Hexanoyl-[acp] + Malonyl-[acyl-carrier protein] => 3-Oxooctanoyl-[acp]. Hexanoyl-[acp] + Malonyl-[acyl-carrier protein] <=> 3-Oxooctanoyl-[acp] + CO2 + Acyl-carrier protein (R04957, EC 2.3.1.179). Catalysed by 3-oxoacyl-[acyl-carrier-protein] synthase II: fabF.
10. 3-Oxooctanoyl-[acp] => (3R)-3-Hydroxyoctanoyl-[acyl-carrier protein]. (3R)-3-Hydroxyoctanoyl-[acyl-carrier protein] + NADP+ <=> 3-Oxooctanoyl-[acp] + NADPH + H+ (R04536, EC 1.1.1.100). Catalysed by 3-oxoacyl-[acyl-carrier protein] reductase: MUN80_05870, fabG, MUN80_13175, MUN80_23295, MUN80_23825.
11. (3R)-3-Hydroxyoctanoyl-[acyl-carrier protein] => trans-Oct-2-enoyl-[acp]. (3R)-3-Hydroxyoctanoyl-[acyl-carrier protein] <=> trans-Oct-2-enoyl-[acp] + H2O (R04537, EC 4.2.1.59). Catalysed by UDP-3-O-[3-hydroxymyristoyl] N-acetylglucosamine deacetylase / 3-hydroxyacyl-[acyl-carrier-protein] dehydratase: MUN80_16750.
12. trans-Oct-2-enoyl-[acp] => Octanoyl-[acp]. Octanoyl-[acp] + NAD+ <=> trans-Oct-2-enoyl-[acp] + NADH + H+ (R04958, EC 1.3.1.9). Catalysed by enoyl-[acyl-carrier protein] reductase I: MUN80_10855. Alternatively: Octanoyl-[acp] + NADP+ <=> trans-Oct-2-enoyl-[acp] + NADPH + H+ (R04959, EC 1.3.1.10). Catalysed by enoyl-[acyl-carrier protein] reductase I: MUN80_10855.
13. Octanoyl-[acp] + Malonyl-[acyl-carrier protein] => 3-Oxodecanoyl-[acp]. Octanoyl-[acp] + Malonyl-[acyl-carrier protein] <=> 3-Oxodecanoyl-[acp] + CO2 + Acyl-carrier protein (R04960, EC 2.3.1.179). Catalysed by 3-oxoacyl-[acyl-carrier-protein] synthase II: fabF.
14. 3-Oxodecanoyl-[acp] => (3R)-3-Hydroxydecanoyl-[acyl-carrier protein]. (3R)-3-Hydroxydecanoyl-[acyl-carrier protein] + NADP+ <=> 3-Oxodecanoyl-[acp] + NADPH (R04534, EC 1.1.1.100). Catalysed by 3-oxoacyl-[acyl-carrier protein] reductase: MUN80_05870, fabG, MUN80_13175, MUN80_23295, MUN80_23825.
15. (3R)-3-Hydroxydecanoyl-[acyl-carrier protein] => trans-Dec-2-enoyl-[acp]. (3R)-3-Hydroxydecanoyl-[acyl-carrier protein] <=> trans-Dec-2-enoyl-[acp] + H2O (R04535, EC 4.2.1.59). Catalysed by UDP-3-O-[3-hydroxymyristoyl] N-acetylglucosamine deacetylase / 3-hydroxyacyl-[acyl-carrier-protein] dehydratase: MUN80_16750.
16. trans-Dec-2-enoyl-[acp] => Decanoyl-[acp]. Decanoyl-[acp] + NAD+ <=> trans-Dec-2-enoyl-[acp] + NADH + H+ (R04961, EC 1.3.1.9). Catalysed by enoyl-[acyl-carrier protein] reductase I: MUN80_10855. Alternatively: Decanoyl-[acp] + NADP+ <=> trans-Dec-2-enoyl-[acp] + NADPH + H+ (R04962, EC 1.3.1.10). Catalysed by enoyl-[acyl-carrier protein] reductase I: MUN80_10855.
17. Decanoyl-[acp] + Malonyl-[acyl-carrier protein] => 3-Oxododecanoyl-[acp]. Decanoyl-[acp] + Malonyl-[acyl-carrier protein] <=> 3-Oxododecanoyl-[acp] + CO2 + Acyl-carrier protein (R04963, EC 2.3.1.179). Catalysed by 3-oxoacyl-[acyl-carrier-protein] synthase II: fabF.
18. 3-Oxododecanoyl-[acp] => (3R)-3-Hydroxydodecanoyl-[acyl-carrier protein]. (3R)-3-Hydroxydodecanoyl-[acyl-carrier protein] + NADP+ <=> 3-Oxododecanoyl-[acp] + NADPH + H+ (R04964, EC 1.1.1.100). Catalysed by 3-oxoacyl-[acyl-carrier protein] reductase: MUN80_05870, fabG, MUN80_13175, MUN80_23295, MUN80_23825.
19. (3R)-3-Hydroxydodecanoyl-[acyl-carrier protein] => trans-Dodec-2-enoyl-[acp]. (3R)-3-Hydroxydodecanoyl-[acyl-carrier protein] <=> trans-Dodec-2-enoyl-[acp] + H2O (R04965, EC 4.2.1.59). Catalysed by UDP-3-O-[3-hydroxymyristoyl] N-acetylglucosamine deacetylase / 3-hydroxyacyl-[acyl-carrier-protein] dehydratase: MUN80_16750.
20. trans-Dodec-2-enoyl-[acp] => Dodecanoyl-[acyl-carrier protein]. Dodecanoyl-[acyl-carrier protein] + NAD+ <=> trans-Dodec-2-enoyl-[acp] + NADH + H+ (R04724, EC 1.3.1.9). Catalysed by enoyl-[acyl-carrier protein] reductase I: MUN80_10855. Alternatively: Dodecanoyl-[acyl-carrier protein] + NADP+ <=> trans-Dodec-2-enoyl-[acp] + NADPH + H+ (R04725, EC 1.3.1.10). Catalysed by enoyl-[acyl-carrier protein] reductase I: MUN80_10855.
21. Dodecanoyl-[acyl-carrier protein] + Malonyl-[acyl-carrier protein] => 3-Oxotetradecanoyl-[acp]. Dodecanoyl-[acyl-carrier protein] + Malonyl-[acyl-carrier protein] <=> 3-Oxotetradecanoyl-[acp] + CO2 + Acyl-carrier protein (R04726, EC 2.3.1.179). Catalysed by 3-oxoacyl-[acyl-carrier-protein] synthase II: fabF.
22. 3-Oxotetradecanoyl-[acp] => (3R)-3-Hydroxytetradecanoyl-[acyl-carrier protein]. (3R)-3-Hydroxytetradecanoyl-[acyl-carrier protein] + NADP+ <=> 3-Oxotetradecanoyl-[acp] + NADPH + H+ (R04566, EC 1.1.1.100). Catalysed by 3-oxoacyl-[acyl-carrier protein] reductase: MUN80_05870, fabG, MUN80_13175, MUN80_23295, MUN80_23825.
23. (3R)-3-Hydroxytetradecanoyl-[acyl-carrier protein] => trans-Tetradec-2-enoyl-[acp]. (3R)-3-Hydroxytetradecanoyl-[acyl-carrier protein] <=> trans-Tetradec-2-enoyl-[acp] + H2O (R04568, EC 4.2.1.59). Catalysed by UDP-3-O-[3-hydroxymyristoyl] N-acetylglucosamine deacetylase / 3-hydroxyacyl-[acyl-carrier-protein] dehydratase: MUN80_16750.
24. trans-Tetradec-2-enoyl-[acp] => Tetradecanoyl-[acp]. Tetradecanoyl-[acp] + NAD+ <=> trans-Tetradec-2-enoyl-[acp] + NADH + H+ (R04966, EC 1.3.1.9). Catalysed by enoyl-[acyl-carrier protein] reductase I: MUN80_10855. Alternatively: Tetradecanoyl-[acp] + NADP+ <=> trans-Tetradec-2-enoyl-[acp] + NADPH + H+ (R04967, EC 1.3.1.10). Catalysed by enoyl-[acyl-carrier protein] reductase I: MUN80_10855.
25. Tetradecanoyl-[acp] + Malonyl-[acyl-carrier protein] => 3-Oxohexadecanoyl-[acp]. Tetradecanoyl-[acp] + Malonyl-[acyl-carrier protein] <=> 3-Oxohexadecanoyl-[acp] + CO2 + Acyl-carrier protein (R04968, EC 2.3.1.179). Catalysed by 3-oxoacyl-[acyl-carrier-protein] synthase II: fabF.
26. 3-Oxohexadecanoyl-[acp] => (3R)-3-Hydroxypalmitoyl-[acyl-carrier protein]. (3R)-3-Hydroxypalmitoyl-[acyl-carrier protein] + NADP+ <=> 3-Oxohexadecanoyl-[acp] + NADPH + H+ (R04543, EC 1.1.1.100). Catalysed by 3-oxoacyl-[acyl-carrier protein] reductase: MUN80_05870, fabG, MUN80_13175, MUN80_23295, MUN80_23825.
27. (3R)-3-Hydroxypalmitoyl-[acyl-carrier protein] => trans-Hexadec-2-enoyl-[acp]. (3R)-3-Hydroxypalmitoyl-[acyl-carrier protein] <=> trans-Hexadec-2-enoyl-[acp] + H2O (R04544, EC 4.2.1.59). Catalysed by UDP-3-O-[3-hydroxymyristoyl] N-acetylglucosamine deacetylase / 3-hydroxyacyl-[acyl-carrier-protein] dehydratase: MUN80_16750.
28. trans-Hexadec-2-enoyl-[acp] => Hexadecanoyl-[acp]. Hexadecanoyl-[acp] + NAD+ <=> trans-Hexadec-2-enoyl-[acp] + NADH + H+ (R04969, EC 1.3.1.9). Catalysed by enoyl-[acyl-carrier protein] reductase I: MUN80_10855. Alternatively: Hexadecanoyl-[acp] + NADP+ <=> trans-Hexadec-2-enoyl-[acp] + NADPH + H+ (R04970, EC 1.3.1.10). Catalysed by enoyl-[acyl-carrier protein] reductase I: MUN80_10855.

## Reaction sequence 2 (genes listed for only part of it)
1. Acetyl-CoA => Malonyl-CoA. ATP + Acetyl-CoA + HCO3- <=> ADP + Orthophosphate + Malonyl-CoA (R00742, EC 6.4.1.2). Catalysed by acetyl-CoA carboxylase, biotin carboxylase subunit: accC (MUN80_15965), accC (MUN80_17850); acetyl-CoA carboxylase carboxyl transferase subunit alpha: MUN80_19405; acetyl-CoA carboxylase carboxyl transferase subunit beta: accD (MUN80_25195); acetyl-CoA carboxylase biotin carboxyl carrier protein: accB (MUN80_15970).
2. Malonyl-CoA => Malonyl-[acyl-carrier protein]. Malonyl-CoA + Acyl-carrier protein <=> CoA + Malonyl-[acyl-carrier protein] (R01626, EC 2.3.1.39). Catalysed by [acyl-carrier-protein] S-malonyltransferase: fabD (MUN80_12350).
3. From the substrate of step 1: Acetyl-CoA => Acetyl-[acyl-carrier protein]. Reaction R01624.
4. Acetyl-[acyl-carrier protein] + Malonyl-[acyl-carrier protein] => Acetoacetyl-[acp]. Reaction R04355 (fabF), as in step 1 of reaction sequence 1.
Alternative to steps 3-4: Acetyl-CoA + Malonyl-[acyl-carrier protein] => Acetoacetyl-[acp]. Acetyl-CoA + Malonyl-[acyl-carrier protein] <=> Acetoacetyl-[acp] + CoA + CO2 (R10707, EC 2.3.1.180). Catalysed by 3-oxoacyl-[acyl-carrier-protein] synthase III: MUN80_06430, MUN80_15980, MUN80_17460.

## Further reactions
(S)-3-Hydroxyhexadecanoyl-CoA <=> 3-Oxopalmitoyl-CoA. (S)-3-Hydroxyhexadecanoyl-CoA + NAD+ <=> 3-Oxopalmitoyl-CoA + NADH + H+ (R04737, EC 1.1.1.35). Catalysed by 3-hydroxyacyl-CoA dehydrogenase: MUN80_07340.
3-Oxopalmitoyl-CoA <=> Tetradecanoyl-CoA + Acetyl-CoA. Tetradecanoyl-CoA + Acetyl-CoA <=> CoA + 3-Oxopalmitoyl-CoA (R03991, EC 2.3.1.16). Catalysed by acetyl-CoA acyltransferase: MUN80_07350.
(S)-3-Hydroxytetradecanoyl-CoA <=> 3-Oxotetradecanoyl-CoA. (S)-3-Hydroxytetradecanoyl-CoA + NAD+ <=> 3-Oxotetradecanoyl-CoA + NADH (R04739, EC 1.1.1.35). Catalysed by 3-hydroxyacyl-CoA dehydrogenase: MUN80_07340.
3-Oxotetradecanoyl-CoA <=> Lauroyl-CoA + Acetyl-CoA. Lauroyl-CoA + Acetyl-CoA <=> CoA + 3-Oxotetradecanoyl-CoA (R03858, EC 2.3.1.16). Catalysed by acetyl-CoA acyltransferase: MUN80_07350.
(S)-3-Hydroxydodecanoyl-CoA <=> 3-Oxododecanoyl-CoA. (S)-3-Hydroxydodecanoyl-CoA + NAD+ <=> 3-Oxododecanoyl-CoA + NADH + H+ (R04741, EC 1.1.1.35). Catalysed by 3-hydroxyacyl-CoA dehydrogenase: MUN80_07340.
3-Oxododecanoyl-CoA <=> Decanoyl-CoA + Acetyl-CoA. Decanoyl-CoA + Acetyl-CoA <=> CoA + 3-Oxododecanoyl-CoA (R04742, EC 2.3.1.16). Catalysed by acetyl-CoA acyltransferase: MUN80_07350.
(S)-Hydroxydecanoyl-CoA <=> 3-Oxodecanoyl-CoA. (S)-Hydroxydecanoyl-CoA + NAD+ <=> 3-Oxodecanoyl-CoA + NADH + H+ (R04743, EC 1.1.1.35). Catalysed by 3-hydroxyacyl-CoA dehydrogenase: MUN80_07340.
3-Oxodecanoyl-CoA <=> Octanoyl-CoA + Acetyl-CoA. Octanoyl-CoA + Acetyl-CoA <=> CoA + 3-Oxodecanoyl-CoA (R03778, EC 2.3.1.16). Catalysed by acetyl-CoA acyltransferase: MUN80_07350.
(S)-3-Hydroxyoctanoyl-CoA <=> 3-Oxooctanoyl-CoA. (S)-3-Hydroxyoctanoyl-CoA + NAD+ <=> 3-Oxooctanoyl-CoA + NADH + H+ (R04745, EC 1.1.1.35). Catalysed by 3-hydroxyacyl-CoA dehydrogenase: MUN80_07340.
3-Oxooctanoyl-CoA <=> Hexanoyl-CoA + Acetyl-CoA. Hexanoyl-CoA + Acetyl-CoA <=> CoA + 3-Oxooctanoyl-CoA (R04747, EC 2.3.1.16). Catalysed by acetyl-CoA acyltransferase: MUN80_07350.
Hexanoyl-CoA => trans-Hex-2-enoyl-CoA. Hexanoyl-CoA + FAD <=> trans-Hex-2-enoyl-CoA + FADH2 (R04751, EC 1.3.8.1). Catalysed by butyryl-CoA dehydrogenase: MUN80_01410.
(S)-Hydroxyhexanoyl-CoA <=> 3-Oxohexanoyl-CoA. (S)-Hydroxyhexanoyl-CoA + NAD+ <=> 3-Oxohexanoyl-CoA + NADH + H+ (R04748, EC 1.1.1.35). Catalysed by 3-hydroxyacyl-CoA dehydrogenase: MUN80_07340.
3-Oxohexanoyl-CoA <=> Butanoyl-CoA + Acetyl-CoA. Acetyl-CoA + Butanoyl-CoA <=> CoA + 3-Oxohexanoyl-CoA (R01177, EC 2.3.1.16, 2.3.1.9). Catalysed by acetyl-CoA C-acetyltransferase: MUN80_15790; acetyl-CoA acyltransferase: MUN80_07350.
Butanoyl-CoA <=> Crotonoyl-CoA. Butanoyl-CoA + FAD <=> FADH2 + Crotonoyl-CoA (R01175, EC 1.3.8.1). Catalysed by butyryl-CoA dehydrogenase: MUN80_01410.
(S)-3-Hydroxybutanoyl-CoA <=> Acetoacetyl-CoA. (S)-3-Hydroxybutanoyl-CoA + NAD+ <=> Acetoacetyl-CoA + NADH + H+ (R01975, EC 1.1.1.35). Catalysed by 3-hydroxyacyl-CoA dehydrogenase: MUN80_07340.
Acetoacetyl-CoA <=> Acetyl-CoA. 2 Acetyl-CoA <=> CoA + Acetoacetyl-CoA (R00238, EC 2.3.1.16, 2.3.1.9). Catalysed by acetyl-CoA C-acetyltransferase: MUN80_15790; acetyl-CoA acyltransferase: MUN80_07350.
Hexadecanoic acid => Palmitoyl-CoA. ATP + Hexadecanoic acid + CoA <=> AMP + Palmitoyl-CoA + Diphosphate (R01280, EC 6.2.1.3). Catalysed by long-chain-fatty-acid---CoA ligase: MUN80_07330.
Hexadecanoyl-[acp] => 3-Oxostearoyl-[acp]. Hexadecanoyl-[acp] + Malonyl-[acyl-carrier protein] <=> 3-Oxostearoyl-[acp] + Acyl-carrier protein + CO2 (R07762, EC 2.3.1.179). Catalysed by 3-oxoacyl-[acyl-carrier-protein] synthase II: fabF.
3-Oxostearoyl-[acp] => (3R)-3-Hydroxyoctadecanoyl-[acyl-carrier protein]. 3-Oxostearoyl-[acp] + NADPH + H+ <=> (3R)-3-Hydroxyoctadecanoyl-[acyl-carrier protein] + NADP+ (R07763, EC 1.1.1.100). Catalysed by 3-oxoacyl-[acyl-carrier protein] reductase: MUN80_05870, fabG, MUN80_13175, MUN80_23295, MUN80_23825.
(2E)-Octadecenoyl-[acp] => Octadecanoyl-[acyl-carrier protein]. (2E)-Octadecenoyl-[acp] + NADH + H+ <=> Octadecanoyl-[acyl-carrier protein] + NAD+ (R07765, EC 1.3.1.9). Catalysed by enoyl-[acyl-carrier protein] reductase I: MUN80_10855.
Links Octadecanoyl-[acyl-carrier protein] and Oleoyl-[acyl-carrier protein]. Octadecanoyl-[acyl-carrier protein] + 2 Reduced ferredoxin + Oxygen + 2 H+ <=> Oleoyl-[acyl-carrier protein] + 2 Oxidized ferredoxin + 2 H2O (R03370, EC 1.14.19.2). Catalysed by acyl-[acyl-carrier protein] desaturase: MUN80_16385.
Links Stearoyl-CoA and Oleoyl-CoA. Stearoyl-CoA + 2 Ferrocytochrome b5 + Oxygen + 2 H+ <=> Oleoyl-CoA + 2 Ferricytochrome b5 + 2 H2O (R02222, EC 1.14.19.1). Catalysed by stearoyl-CoA desaturase (Delta-9 desaturase): MUN80_24850.

The pathway described above: Fatty acid metabolism - Hymenobacter cellulosivorans
KEGG pathway hcf01212
Class: Pathway map

## Modules complete in this genome
beta-Oxidation, acyl-CoA synthesis (M00086)
Fatty acid biosynthesis, initiation (M00082)
Fatty acid biosynthesis, elongation (M00083)
